Flagellar assembly - Citrobacter sp. Y3
KEGG pathway ciy02040
Organism: Citrobacter sp. Y3 (Prokaryotes > Bacteria > Enterobacteria > Citrobacter)
Derived from the reference map by orthology, which does not show that the pathway is active here.
Only part of this genome's gene assignments is listed here.
Class: Cellular Processes > Cell motility

Genes
  flgA (HAP28_10220): (GenBank) flagellar basal body P-ring formation protein FlgA [K02386]
  flgB (HAP28_10225): (GenBank) flagellar basal body rod protein FlgB [K02387]
  flgC (HAP28_10230): (GenBank) flagellar basal body rod protein FlgC [K02388]
  flgD (HAP28_10235): (GenBank) flagellar hook assembly protein FlgD [K02389]
  HAP28_10240: flagellar hook protein FlgE [K02390]
  flgG (HAP28_10250): (GenBank) flagellar basal-body rod protein FlgG [K02392]
  flgH (HAP28_10255): (GenBank) flagellar basal body L-ring protein FlgH [K02393]
  HAP28_10260: flagellar basal body P-ring protein FlgI [K02394]
  flgJ (HAP28_10265): (GenBank) flagellar assembly peptidoglycan hydrolase FlgJ [K02395]
  flgK (HAP28_10270): (GenBank) flagellar hook-associated protein FlgK [K02396]
  flgL (HAP28_10275): (GenBank) flagellar hook-filament junction protein FlgL [K02397]
  flgM (HAP28_10215): (GenBank) anti-sigma-28 factor FlgM [K02398]
  flgN (HAP28_10210): (GenBank) flagella biosynthesis chaperone FlgN [K02399]
  flhA (HAP28_06090): (GenBank) flagellar type III secretion system protein FlhA [K02400]
  flhA (HAP28_15275): (GenBank) flagellar biosynthesis protein FlhA [K02400]
  flhB (HAP28_15280): (GenBank) flagellar type III secretion system protein FlhB [K02401]
  HAP28_14505: transcriptional regulator [K02402]
  flhC (HAP28_15360): (GenBank) flagellar transcriptional regulator FlhC [K02402]
  flhD (HAP28_15365): (GenBank) flagellar transcriptional regulator FlhD [K02403]
  fliA (HAP28_15560): (GenBank) RNA polymerase sigma factor FliA [K02405]
  HAP28_15565: FliC/FljB family flagellin [K02406]
  fliD (HAP28_15570): (GenBank) flagellar filament capping protein FliD [K02407]
  fliE (HAP28_15605): (GenBank) flagellar hook-basal body complex protein FliE [K02408]
  fliF (HAP28_15610): (GenBank) flagellar basal body M-ring protein FliF [K02409]
  fliG (HAP28_15615): (GenBank) flagellar motor switch protein FliG [K02410]
  fliH (HAP28_15620): (GenBank) flagellar assembly protein FliH [K02411]
  fliI (HAP28_15625): (GenBank) flagellum-specific ATP synthase FliI [K02412; EC 7.4.2.8]
  fliJ (HAP28_15630): (GenBank) flagella biosynthesis chaperone FliJ [K02413]
  fliK (HAP28_15635): (GenBank) flagellar hook length control protein FliK [K02414]
  fliL (HAP28_15640): (GenBank) flagellar basal body-associated protein FliL [K02415]
  fliM (HAP28_15645): (GenBank) flagellar motor switch protein FliM [K02416]
  fliN (HAP28_15650): (GenBank) flagellar motor switch protein FliN [K02417]
  fliO (HAP28_15655): (GenBank) flagellar type III secretion system protein FliO [K02418]
  fliP (HAP28_15660): (GenBank) flagellar type III secretion system pore protein FliP [K02419]
  fliQ (HAP28_15665): (GenBank) flagellar biosynthesis protein FliQ [K02420]
  fliR (HAP28_15670): (GenBank) flagellar type III secretion system protein FliR [K02421]
  fliS (HAP28_15575): (GenBank) flagellar export chaperone FliS [K02422]
  fliT (HAP28_15580): (GenBank) flagella biosynthesis regulatory protein FliT [K02423]
  tcyJ (HAP28_15550): (GenBank) cystine ABC transporter substrate-binding protein [K02424]
  fliZ (HAP28_15555): (GenBank) flagella biosynthesis regulatory protein FliZ [K02425]
  motA (HAP28_15355): (GenBank) flagellar motor stator protein MotA [K02556]
  lafU (HAP28_06095): (GenBank) putative lateral flagellar export/assembly protein LafU [K02557]
  motB (HAP28_15350): (GenBank) flagellar motor protein MotB [K02557]
  rpoD (HAP28_03725): RNA polymerase primary sigma factor [K03086]
  rpoN (HAP28_02790): RNA polymerase sigma-54 factor [K03092]
  flhe (HAP28_15270): (GenBank) flagellar protein FlhE [K03516]
